AGORA2 Bacillus mycoides CER057: Valine, leucine, and isoleucine metabolism
Organism: Bacillus mycoides CER057
46 reactions and 64 genes.

- 2-methylbutanoyl-CoA(4-) + dihydrolipoamide <-> S-(2-Methylbutanoyl)-dihydrolipoamide + CoA in the cytosol. (S)-2-methylbutanoyl-CoA:enzyme N6-(dihydrolipoyl)lysine S-(2-methylbutanoyl)transferase (EC 2.3.1.168), encoded by IEW_RS19690. MetaNetX MNXR80058.
- dihydrolipoamide + Isovaleryl-CoA <-> S-(2-Methylbutanoyl)-dihydrolipoamide + CoA in the cytosol. 3-methylbutanoyl-CoA:enzyme N6-(dihydrolipoyl)lysine (EC 2.3.1.168), encoded by IEW_RS19690. MetaNetX MNXR80105.
- 2-Methyl-1-hydroxybutyl-TPP + lipoamide <-> S-(2-Methylbutanoyl)-dihydrolipoamide + Thiamine diphosphate in the cytosol. LPAMMBT2 (EC 1.2.4.4), encoded by IEW_RS19700 and IEW_RS19695. MetaNetX MNXR80309.
- 3-methyl-2-oxobutanoate + H+ + Thiamine diphosphate -> 2-Methyl-1-hydroxypropyl-TPP + CO2 in the cytosol. Branched-chain alpha-keto acid dehydrogenase, E1 component, beta subunit (EC 1.2.4.4), encoded by IEW_RS19700 and IEW_RS19695. MetaNetX MNXR75110.
- 2-Methyl-1-hydroxypropyl-TPP + lipoamide <-> S-(2-Methylpropanoyl)-dihydrolipoamide + Thiamine diphosphate in the cytosol. LPAMMPT (EC 1.2.4.4), encoded by IEW_RS19695 and IEW_RS19700. MetaNetX MNXR80306.
- dihydrolipoamide + isobutyryl-CoA(4-) <-> S-(2-Methylpropanoyl)-dihydrolipoamide + CoA in the cytosol. 2-methylpropanoyl-coa[c]:enzyme N6-(dihydrolipoyl)lysine (EC 2.3.1.168), encoded by IEW_RS19690. MetaNetX MNXR79575.
- 3-methyl-2-oxopentanoate + H+ + Thiamine diphosphate -> 2-Methyl-1-hydroxybutyl-TPP + CO2 in the cytosol. 3 methyl 2 oxopentanoate decarboxylase (EC 1.2.4.4), encoded by IEW_RS19700 and IEW_RS19695. MetaNetX MNXR80308.
- 4-methyl-2-oxopentanoate + H+ + Thiamine diphosphate -> 3-Methyl-1-hydroxybutyl-TPP + CO2 in the cytosol. 4-methyl-2-oxopentanoate decarboxylase (EC 1.2.4.4), encoded by IEW_RS19700 and IEW_RS19695. MetaNetX MNXR75112.
- 3-Methyl-1-hydroxybutyl-TPP + lipoamide <-> S-(3-Methylbutanoyl)-dihydrolipoamide + Thiamine diphosphate in the cytosol. LPAMMBT (EC 1.2.4.4), encoded by IEW_RS19695 and IEW_RS19700. MetaNetX MNXR80307.
- 2-Oxobutanoate + Hydroxy ethyl Thiamin diphosphate <-> (S)-2-Aceto-2-hydroxybutanoate + Thiamine diphosphate in the cytosol. (S)-2-Aceto-2-hydroxybutanoate pyruvate-lyase (carboxylating) (EC 2.2.1.6), encoded by 1053198.3.1262_6.peg or 1053198.3.1263_7.peg or 1053198.3.1675_6.peg or 1053198.3.1676_8.peg. MetaNetX MNXR79679.
- (S)-2-Aceto-2-hydroxybutanoate <-> (R)-3-Hydroxy-3-methyl-2-oxopentanoate in the cytosol. (S)-2-Aceto-2-hydroxybutanoate isomerase (EC 1.1.1.86, 5.4.99.3), encoded by (WP_002126277.1 or IEW_RS06340 or WP_002126790.1 or IEW_RS08255) or (IEW_RS08255 or WP_002126790.1 or IEW_RS06340 or WP_002126277.1). MetaNetX MNXR76597.
- (R)-2,3-Dihydroxy-3-methylpentanoate + NADP+ <-> (R)-3-Hydroxy-3-methyl-2-oxopentanoate + H+ + NADPH in the cytosol. (R)-2,3-Dihydroxy-3-methylpentanoate:NADP+ oxidoreductase (EC 1.1.1.86), encoded by (WP_002126277.1 or IEW_RS06340 or IEW_RS08255 or WP_002126790.1) or (IEW_RS08255 or WP_002126790.1 or WP_002126277.1 or IEW_RS06340). MetaNetX MNXR83171.
- (S)-2-Aceto-2-hydroxybutanoate + H+ + NADPH <-> (R)-2,3-Dihydroxy-3-methylpentanoate + NADP+ in the cytosol. ketol-acid reductoisomerase (2-Acetolactate) (EC 1.1.1.86), encoded by 1053198.3.1264.peg or 1053198.3.1677.peg.
- (R)-2,3-Dihydroxy-3-methylpentanoate -> 3-methyl-2-oxopentanoate + H2O in the cytosol. Dihydroxy-acid dehydratase (2,3-dihydroxy-3-methylpentanoate) (EC 4.2.1.9), encoded by 1053198.3.1678.peg. MetaNetX MNXR79704.
- 2-Oxoglutarate + L-isoleucine <-> 3-methyl-2-oxopentanoate + L-glutamate in the cytosol. Isoleucine Transaminase (EC 2.6.1.42), encoded by 1053198.3.1261_18.peg or 1053198.3.1674_18.peg. Rhea 24804; KEGG R02199; MetaNetX MNXR96228.
- 2-Oxoglutarate + L-leucine <-> 4-methyl-2-oxopentanoate + L-glutamate in the cytosol. Leucine Transaminase (EC 2.6.1.42, 2.6.1.6, 2.6.1.67), encoded by 1053198.3.1261_18.peg or 1053198.3.1674_18.peg. Rhea 18324; KEGG R01090; MetaNetX MNXR96229.
- 2-Oxoglutarate + L-valine <-> 3-methyl-2-oxobutanoate + L-glutamate in the cytosol. Valine Transaminase (EC 2.6.1.42, 2.6.1.6), encoded by 1053198.3.1261_18.peg or 1053198.3.1674_18.peg. KEGG R01214; MetaNetX MNXR96230.
- 3-Carboxy-3-hydroxy-4-methylpentanoate + CoA + H+ <-> 3-methyl-2-oxobutanoate + Acetyl-CoA + H2O in the cytosol. 3-methyl-2-oxobutanoate synthase (EC 2.3.3.13, 4.1.3.12), encoded by 1053198.3.1265.peg or 1053198.3.3102.peg. MetaNetX MNXR3135.
- H2O + NAD+ + L-valine <-> 3-methyl-2-oxobutanoate + H+ + NADH + Ammonium in the cytosol. Valine dehydrogenase (NAD+) (EC 1.4.1.23), encoded by 1053198.3.4056.peg. MetaNetX MNXR93715.
- H+ + Pyruvate + Thiamine diphosphate -> CO2 + Hydroxy ethyl Thiamin diphosphate in the cytosol. pyruvatethiamin diphosphate acetaldehydetransferase (EC 2.2.1.6), encoded by IEW_RS11955 or ((IEW_RS06330 or IEW_RS08245) and (IEW_RS08250 or WP_000822948.1 or IEW_RS06335)) or IEW_RS03690 or (IEW_RS18745 and IEW_RS18750) or (WP_002126274.1 or WP_002125517.1 or WP_002126786.1) or IEW_RS11955. MetaNetX MNXR73600.
- (S)-2-Acetolactate + Thiamine diphosphate <-> Hydroxy ethyl Thiamin diphosphate + Pyruvate in the cytosol. 2-Acetolactate pyruvate-lyase (carboxylating) (EC 2.2.1.6), encoded by 1053198.3.1262_6.peg or 1053198.3.1263_7.peg or 1053198.3.1675_6.peg or 1053198.3.1676_8.peg. MetaNetX MNXR70454.
- H+ + 2 Pyruvate -> (S)-2-Acetolactate + CO2 in the cytosol. acetolactate synthase (EC 2.2.1.6), encoded by WP_002125517.1 or WP_002126274.1 or WP_002126786.1. MetaNetX MNXR68259.
- (S)-2-Acetolactate <-> 2-Oxo-3-hydroxyisovalerate in the cytosol. (S)-2-Acetolactate isomerase (EC 5.4.99.3, 1.1.1.86), encoded by 1053198.3.1264.peg or 1053198.3.1677.peg. MetaNetX MNXR74397.
- (R)-2,3-Dihydroxy-3-methylbutanoate + NADP+ <-> 2-Oxo-3-hydroxyisovalerate + H+ + NADPH in the cytosol. ketol-acid reductoisomerase (2,3-dihydroxy-3-methylbutanoate) (EC 1.1.1.86), encoded by 1053198.3.1264.peg or 1053198.3.1677.peg. MetaNetX MNXR74267.
- (R)-2,3-Dihydroxy-3-methylbutanoate + NADP+ <-> (S)-2-Acetolactate + H+ + NADPH in the cytosol. ketol-acid reductoisomerase (2,3-dihydroxy-3-methylbutanoate) (EC 1.1.1.86), encoded by 1053198.3.1264.peg or 1053198.3.1677.peg. MetaNetX MNXR69294.
- S-Acetyldihydrolipoamide + Thiamine diphosphate -> Hydroxy ethyl Thiamin diphosphate + lipoamide in the cytosol. Lipoamide synthase (EC 1.2.4.1), encoded by IEW_RS18750 and IEW_RS18745. MetaNetX MNXR79609.
- (S)-3-Hydroxyisobutyryl-CoA + H2O -> 3-hydroxy-2-methylpropanoate + CoA + H+ in the cytosol. 3-hydroxyisobutyryl-CoA hydrolase (EC 3.1.2.4), encoded by (IEW_RS10500 or WP_002127283.1) or (IEW_RS10500 or WP_002127283.1). MetaNetX MNXR32754.
- 3-hydroxy-2-methylpropanoate + NAD+ -> 2-methyl-3-oxopropanoate + H+ + NADH in the cytosol. 3 hydroxyisobutyrate dehydrogenase (EC 1.1.1.31), encoded by (WP_002031851.1 or IEW_RS10485) or (IEW_RS23835 or WP_002129774.1) or (IEW_RS10485 or WP_002031851.1). MetaNetX MNXR2960.
- 2-methyl-3-oxopropanoate + CoA + NAD+ -> CO2 + NADH + Propanoyl-CoA in the cytosol. methylmalonate-semialdehyde dehydrogenase (EC 1.2.1.27), encoded by IEW_RS15955 or IEW_RS10490. MetaNetX MNXR3609.
- 2 2-methylbutanoyl-CoA(4-) + O2 -> 2 2-methylcrotonoyl-CoA(4-) + 2 H2O in the cytosol. (S)-2-methylbutanoyl-CoA:oxygen 2,3-oxidoreductase (EC 1.3.8.1), encoded by IEW_RS25415 or IEW_RS10480 or IEW_RS14085 or IEW_RS25410 or IEW_RS23825. MetaNetX MNXR79601.
- FAD + Isovaleryl-CoA <-> 3-methylbut-2-enoyl-CoA(4-) + FADH2 in the cytosol. 3-Methylbutanoyl-CoA:(acceptor) 2,3-oxidoreductase (EC 1.3.8.4), encoded by IEW_RS11550. MetaNetX MNXR81484.
- 3-methylbut-2-enoyl-CoA(4-) + ATP + Bicarbonate <-> trans-3-methylglutaconyl-CoA(5-) + ADP + H+ + phosphate in the cytosol. Methylcrotonyl-CoA carboxylase (EC 6.4.1.4), encoded by IEW_RS11575 and IEW_RS11555. MetaNetX MNXR3438.
- Hydroxymethylglutaryl-CoA <-> trans-3-methylglutaconyl-CoA(5-) + H2O in the cytosol. (S)-3-Hydroxy-3-methylglutaryl-CoA hydro-lyase (EC 4.2.1.18), encoded by IEW_RS11570 or IEW_RS11570. MetaNetX MNXR3519.
- 2 isobutyryl-CoA(4-) + O2 -> 2 2-Methylprop-2-enoyl-CoA + 2 H2O in the cytosol. acyl-CoA dehydrogenase (Isobutiryl-CoA) (EC 1.3.8.1), encoded by IEW_RS14085 or IEW_RS23825 or IEW_RS25410 or IEW_RS10480 or IEW_RS25415. MetaNetX MNXR428.
- L-leucine <-> (3R)-beta-Leucine in the cytosol. (2S)-alpha-Leucine 2,3-aminomutase, encoded by WP_002127289.1 or WP_002129654.1 or IEW_RS23110.
- (R)-2,3-Dihydroxy-3-methylbutanoate -> 3-methyl-2-oxobutanoate + H2O in the cytosol. dihydroxy-acid dehydratase (2,3-dihydroxy-3-methylbutanoate) (EC 4.2.1.9), encoded by 1053198.3.1678.peg. MetaNetX MNXR68691.
- D-erythro-3-Methylmalate + NAD+ -> 2-Oxobutanoate + CO2 + NADH in the cytosol. (2R,3S)-3-methylmalate:NAD+ oxidoreductase, encoded by 1053198.3.1266.peg.
- 3-Carboxy-2-hydroxy-4-methylpentanoate + NAD+ <-> 3-Carboxy-4-methyl-2-oxopentanoate + H+ + NADH in the cytosol. 3-isopropylmalate dehydrogenase (EC 1.1.1.85), encoded by 1053198.3.1266.peg. MetaNetX MNXR3132.
- 3-Carboxy-4-methyl-2-oxopentanoate + H+ -> 4-methyl-2-oxopentanoate + CO2 in the cytosol. 2-Oxo-4-methyl-3-carboxypentanoate decarboxylation (EC 1.1.1.85), no gene assigned. MetaNetX MNXR3962.
- 3-Carboxy-2-hydroxy-4-methylpentanoate <-> 2-Isopropylmaleate + H2O in the cytosol. 3-isopropylmalate dehydratase (EC 4.2.1.33), encoded by 1053198.3.1267_15.peg or 1053198.3.1268_16.peg. MetaNetX MNXR3134.
- 2-Isopropylmaleate + H2O <-> 3-Carboxy-3-hydroxy-4-methylpentanoate in the cytosol. 2-isopropylmalate hydratase (EC 4.2.1.33), encoded by 1053198.3.1267_15.peg or 1053198.3.1268_16.peg. MetaNetX MNXR3133.
- H2O + L-leucine + NAD+ -> 4-methyl-2-oxopentanoate + H+ + NADH + Ammonium in the cytosol. L-leucine:NAD+ oxidoreductase(deaminating) irreversible, encoded by 1053198.3.4056.peg.
- H2O + L-isoleucine + NAD+ -> 3-methyl-2-oxopentanoate + H+ + NADH + Ammonium in the cytosol. ile-L[c]:nad[c]+ oxidoreductase(deaminating) irreversible, encoded by 1053198.3.4056.peg.
- 2-methylacetoacetyl-CoA(4-) + CoA -> Acetyl-CoA + Propanoyl-CoA in the cytosol. 2-Methylacetyl-CoA thiolase (EC 2.3.1.16), encoded by IEW_RS25425 or (IEW_RS16630 or IEW_RS19010 or IEW_RS23830). MetaNetX MNXR342.
- L-erythro-3-Methylmalyl-CoA <-> H2O + H+ + Mesaconyl-CoA in the cytosol. (2R,3S)-2-methylmalyl-CoA hydro-lyase (2-methylfumaryl-CoA-forming), encoded by WP_002012316.1 or WP_002129189.1 or WP_002015489.1 or WP_002010905.1 or WP_002088868.1 or IEW_RS21390.
- CoA + 3-oxopropanoate + NAD+ -> Acetyl-CoA + CO2 + NADH in the cytosol. methylmalonate-semialdehyde dehydrogenase (malonic semialdehyde) (EC 1.2.1.27), encoded by IEW_RS15955 or IEW_RS10490. MetaNetX MNXR3607.